# De Novo Triacylglycerol Biosynthesis TG(a-25:0/a-15:0/i-21:0) (SMP0039167, PW040071)

Organism: Homo sapiens
Category: Metabolic

## Summary
A triglyceride (TG, triacylglycerol, TAG, or triacylglyceride) is an ester derived from glycerol and three fatty acids. Triglycerides are the main constituents of body fat in humans and other animals, as well as vegetable fat. They are also present in the blood to enable the bidirectional transference of adipose fat and blood glucose from the liver, and are a major component of human skin oils. (Wikipedia) De novo biosynthesis of triglycerides is also known as the phosphatidic acid pathway, and it is mainly associated with the liver and adipose tissue. All membrane-localized enzymes are coloured dark green in the image. First, dihydroxyacetone phosphate (or glycerone phosphate) from glycolysis is used by the cytosolic enzyme glycerol-3-phosphate dehydrogenase [NAD(+)] to synthesize sn-glycerol 3-phosphate. Second, the mitochondrial outer membrane enzyme glycerol-3-phosphate acyltransferase esterifies an acyl-group to the sn-1 position of sn-glycerol 3-phosphate to form 1-acyl-sn-glycerol 3-phosphate (lysophosphatidic acid or LPA). The next three steps are localized to the endoplasmic reticulum membrane. The enzyme 1-acyl-sn-glycerol-3-phosphate acyltransferase converts LPA into phosphatidic acid (1,2-diacyl-sn-glycerol 3-phosphate) by esterifying an acyl-group to the sn-2 position of the glycerol backbone. Next, magnesium-dependent phosphatidate phosphatase catalyzes the conversion of phosphatidic acid into diacylglycerol. Last, the enzyme diacylglycerol O-acyltransferase synthesizes triacylglycerol from diacylglycerol and a fatty acyl-CoA.

## Steps
1. NADH + Dihydroxyacetone phosphate + Hydrogen Ion => NAD + Glycerol 3-phosphate; catalyst: Glycerol-3-phosphate dehydrogenase [NAD(+)], cytoplasmic (GPD1)
2. Anteisopentacosanoyl-CoA + Glycerol 3-phosphate => Coenzyme A + LPA(a-25:0/0:0); catalyst: Glycerol-3-phosphate acyltransferase 1, mitochondrial (GPAM)
3. LPA(a-25:0/0:0) + Anteisopentadecanoyl-CoA => Coenzyme A + PA(a-25:0/a-15:0); catalyst: 1-acyl-sn-glycerol-3-phosphate acyltransferase alpha (AGPAT1)
4. Water + PA(a-25:0/a-15:0) => DG(a-25:0/a-15:0/0:0) + Phosphate; catalyst: Phosphatidate phosphatase LPIN1 (LPIN1)
5. Isoheneicosanoyl-CoA + DG(a-25:0/a-15:0/0:0) => Coenzyme A + TG(a-25:0/a-15:0/i-21:0); catalyst: Diacylglycerol O-acyltransferase 1 (DGAT1)

## Linked pathways
Glycolysis via Dihydroxyacetone phosphate

## Proteins
Glycerol-3-phosphate acyltransferase 1, mitochondrial (GPAM, Q9HCL2); Glycerol-3-phosphate dehydrogenase [NAD(+)], cytoplasmic (GPD1, P21695); 1-acyl-sn-glycerol-3-phosphate acyltransferase alpha (AGPAT1, Q99943); Diacylglycerol O-acyltransferase 1 (DGAT1, O75907); Phosphatidate phosphatase LPIN1 (LPIN1, Q14693)

## Metabolites
Anteisopentacosanoyl-CoA; Anteisopentadecanoyl-CoA; Coenzyme A; DG(a-25:0/a-15:0/0:0); Dihydroxyacetone phosphate; Glycerol 3-phosphate; Hydrogen Ion; Isoheneicosanoyl-CoA; LPA(a-25:0/0:0); NAD; NADH; PA(a-25:0/a-15:0); Phosphate; TG(a-25:0/a-15:0/i-21:0); Water

## References
PMID 18238778, PMID 21873652, PMID 16214399, PMID 8944226, PMID 24549054, PMID 7772607, PMID 14702039, PMID 17974005